Gut microbiome atlas model msp_0007: Methane metabolism
Organism: Bacteroides ovatus (metagenomic species pangenome msp_0007)
9 reactions.
The model file names no subsystems; reactions are grouped by the subsystem or pathway that their identifiers have in BiGG, VMH, KEGG or MetaCyc, so a group may be only a fragment of its pathway.

- D-arabino-6-Phospho-hex-3-ulose <=> D-fructose-6-phosphate in the cytosol. rxn03644 (EC 5.-.-.-), no gene assigned.
- ATP + D-fructose-6-phosphate => ADP + D-fructose-1,6-bisphosphate in the cytosol. ATP:D-fructose-6-phosphate 1-phosphotransferase (EC 2.7.1.11), no gene assigned.
- H2O + D-fructose-1,6-bisphosphate => Phosphate + H+ + D-fructose-6-phosphate in the cytosol. D-Fructose-1,6-bisphosphate 1-phosphohydrolase (EC 3.1.3.11), no gene assigned.
- D-fructose-1,6-bisphosphate <=> Glycerone-phosphate + Glyceraldehyde3-phosphate in the cytosol. D-Fructose-1,6-bisphosphate D-glyceraldehyde-3-phosphate-lyase (EC 4.1.2.13), no gene assigned.
- NAD + S-(Hydroxymethyl)glutathione => NADH + H+ + S-Formylglutathione in the cytosol. S-(hydroxymethyl)glutathione dehydrogenase (EC 1.1.1.284), no gene assigned.
- H2O + S-Formylglutathione => GSH + Formate + H+ in the cytosol. S-Formylglutathione hydrolase (EC 3.1.2.12), no gene assigned.
- H2O + Formylmethanofuran <=> Formate + Methanofuran in the cytosol. rxn07849 (EC 1.2.99.5), no gene assigned.
- Coenzyme F420 + H2 => Reduced coenzyme F420 in the cytosol. Hydrogen:(acceptor) oxidoreductase (EC 1.12.98.1), no gene assigned.
- H2O + CO + Oxidizedferredoxin <=> CO2 + 3 H+ + Reducedferredoxin in the cytosol. carbon-monoxide,water:ferredoxin oxidoreductase (EC 1.2.7.4), no gene assigned.